One subsystem of AGORA2 Escherichia coli STEC MHI813, a genome-scale metabolic model of Escherichia coli STEC MHI813, version 2.01: 30 reactions and 22 genes.

- D-Arabinose 5-phosphate + Water + Phosphoenolpyruvate <=> 3-Deoxy-D-manno-octulosonate 8-phosphate + hydrogenphosphate in the cytosol. 3-deoxy-D-manno-octulosonic-acid 8-phosphate synthease, reversible (EC 2.5.1.55), encoded by BD16_RS17475. MetaNetX MNXR3176.
- Water + 3-Deoxy-D-manno-octulosonate 8-phosphate => 3-Deoxy-D-manno-2-octulosonate + hydrogenphosphate in the cytosol. 3-deoxy-manno-octulosonate-8-phosphatase (EC 3.1.3.45), encoded by BD16_RS06905. MetaNetX MNXR3175.
- CTP + 3-Deoxy-D-manno-2-octulosonate => CMP-3-deoxy-D-manno-octulosonate + Diphosphate in the cytosol. 3-deoxy-manno-octulosonate cytidylyltransferase (EC 2.7.7.38), encoded by BD16_RS19445. MetaNetX MNXR69298.
- CMP-3-deoxy-D-manno-octulosonate + KDO-lipid IV(A) <=> CMP + proton + KDO(2)-lipid IV(A) in the cytosol. 3-deoxy-D-manno-octulosonic acid transferase (EC 2.4.99.13), no gene assigned. MetaNetX MNXR3620.
- Dodecanoyl-ACP (n-C12:0ACP) + KDO(2)-lipid IV(A) => acyl carrier protein + KDO(2)-lipid IV(A) with laurate in the cytosol. Endotoxin Synthesis (lauroyl transferase) (EC 2.3.1.-), encoded by BD16_RS14265 or BD16_RS11295 or BD16_RS18565. MetaNetX MNXR37169.
- KDO(2)-lipid IV(A) with laurate + Myristoyl-ACP (n-C14:0ACP) => acyl carrier protein + KDO(2)-lipid (A) in the cytosol. Endotoxin Synthesis (myristoyl transferase) (EC 2.3.1.-), no gene assigned. MetaNetX MNXR26675.
- ADP-L-glycero-D-manno-heptose + KDO(2)-lipid (A) => ADP + proton + heptosyl-kdo2-lipidA in the cytosol. heptosyltransferase I (LPS core synthesis) (EC 2.4.1.-), encoded by BD16_RS05035. MetaNetX MNXR2941.
- ADP-L-glycero-D-manno-heptose + heptosyl-kdo2-lipidA => ADP + proton + heptosyl-heptosyl-kdo2-lipidA in the cytosol. heptosyltransferase II (LPS core synthesis) (EC 2.4.1.-), encoded by BD16_RS05040. MetaNetX MNXR2942.
- ATP + heptosyl-heptosyl-kdo2-lipidA => ADP + proton + phospho-heptosyl-heptosyl-kdo2-lipidA in the cytosol. LPS heptose kinase I (LPS core synthesis) (EC 2.7.1.166), encoded by BD16_RS05005. MetaNetX MNXR69227.
- ADP-L-glycero-D-manno-heptose + phospho-heptosyl-heptosyl-kdo2-lipidA => ADP + proton + heptosyl-phospho-heptosyl-heptosyl-kdo2-lipidA in the cytosol. heptosyltransferase III (LPS core synthesis) (EC 2.4.1.-), encoded by BD16_RS04995. MetaNetX MNXR83108.
- ATP + heptosyl-phospho-heptosyl-heptosyl-kdo2-lipidA => ADP + proton + phospho-heptosyl-phospho-heptosyl-heptosyl-kdo2-lipidA in the cytosol. LPS heptose kinase II (LPS core synthesis) (EC 2.7.1.167), encoded by BD16_RS05015. MetaNetX MNXR69228.
- CMP-3-deoxy-D-manno-octulosonate + phospho-heptosyl-phospho-heptosyl-heptosyl-kdo2-lipidA => CMP + proton + kdo-phospho-heptosyl-phospho-heptosyl-heptosyl-kdo2-lipidA in the cytosol. 3-deoxy-D-manno-octulosonic acid transferase III (LPS core biosynthesis) (EC 2.4.99.12), no gene assigned. MetaNetX MNXR69478.
- dTDP-L-rhamnose + kdo-phospho-heptosyl-phospho-heptosyl-heptosyl-kdo2-lipidA => dTDP + proton + inner core oligosaccharide lipid A (E coli) in the cytosol. rhamnosyltransferase I (LPS core biosynthesis) (EC 2.4.1.-), no gene assigned. MetaNetX MNXR94267.
- inner core oligosaccharide lipid A (E coli) + UDPglucose => glucosyl-inner core oligosaccharide lipid A + proton + UDP in the cytosol. glucosyltransferase I (LPS core synthesis) (EC 2.4.1.-), encoded by BD16_RS05000. MetaNetX MNXR94192.
- glucosyl-inner core oligosaccharide lipid A + UDPglucose => galactosyl-glucosyl-inner core oligosaccharide lipid A + proton + UDP in the cytosol. galactosyltransferase I (LPS core synthesis) (EC 2.4.1.-), no gene assigned. MetaNetX MNXR69104.
- galactosyl-glucosyl-inner core oligosaccharide lipid A + UDPglucose => glucosyl-galactosyl-glucosyl-inner core oligosaccharide lipid A + proton + UDP in the cytosol. glucosyltransferase II (LPS core synthesis) (EC 2.4.1.-), encoded by BD16_RS05010. MetaNetX MNXR69158.
- glucosyl-galactosyl-glucosyl-inner core oligosaccharide lipid A + UDPglucose => glucosyl-glucosyl-galactosyl-glucosyl-inner core oligosaccharide lipid A + proton + UDP in the cytosol. glucosyltransferase III (LPS core synthesis) (EC 2.4.1.-), no gene assigned. MetaNetX MNXR69159.
- ADP-L-glycero-D-manno-heptose + glucosyl-glucosyl-galactosyl-glucosyl-inner core oligosaccharide lipid A => ADP + core oligosaccharide lipid A + proton in the cytosol. heptosyltransferase IV (LPS core synthesis) (EC 2.4.1.56), encoded by BD16_RS05025. MetaNetX MNXR83109.
- CMP-3-deoxy-D-manno-octulosonate + 2,3,23-Tetrakis(beta-hydroxymyristoyl)-D-glucosaminyl-1,6-beta-D-glucosamine 1,4-bisphosphate => CMP + proton + KDO-lipid IV(A) in the cytosol. 3-deoxy-D-manno-octulosonic acid transferase (EC 2.4.99.12), no gene assigned. MetaNetX MNXR3619.
- Sedoheptulose 7-phosphate <=> D-Glycero-D-manno-heptose 7-phosphate in the cytosol. sedoheptulose 7-phosphate isomerase (reversible) (EC 5.3.1.-), no gene assigned. MetaNetX MNXR19002.
- ATP + D-Glycero-D-manno-heptose 7-phosphate => ADP + D-Glycero-D-manno-heptose 1,7-bisphosphate + proton in the cytosol. D-glycero-D-manno-heptose 7-phosphate kinase (EC 2.7.1.167, 2.7.7.70), no gene assigned. MetaNetX MNXR58824.
- D-Glycero-D-manno-heptose 1,7-bisphosphate + Water => D-Glycero-D-manno-heptose 1-phosphate + hydrogenphosphate in the cytosol. D-glycero-D-manno-heptose 1,7-bisphosphate phosphatase (EC 3.1.3.82, 3.1.3.83), encoded by BD16_RS00020. MetaNetX MNXR2786.
- ATP + D-Glycero-D-manno-heptose 1-phosphate + proton => ADP-D-glycero-D-manno-heptose + Diphosphate in the cytosol. D-glycero-D-manno-hepose 1-phosphate adenyltransferase (EC 2.7.1.167, 2.7.7.70), no gene assigned. MetaNetX MNXR74523.
- ADP-D-glycero-D-manno-heptose => ADP-L-glycero-D-manno-heptose in the cytosol. ADP-D-glycero-D-manno-heptose epimerase (EC 5.1.3.20), encoded by BD16_RS05045. MetaNetX MNXR74422.
- dTDP-4-dehydro-6-deoxy-L-mannose(2-) + proton + Nicotinamide adenine dinucleotide phosphate - reduced <=> dTDP-L-rhamnose + Nicotinamide adenine dinucleotide phosphate in the cytosol. dTDP-4-dehydrorhamnose reductase, reversible (EC 1.1.1.133), encoded by BD16_RS13205. MetaNetX MNXR69950.
- Water + UDP-3-O-(3-hydroxytetradecanoyl)-N-acetylglucosamine => Acetate + UDP-3-O-(3-hydroxytetradecanoyl)-D-glucosamine in the cytosol. UDP-3-O-acetylglucosamine deacetylase (EC 3.5.1.108), encoded by BD16_RS00525. MetaNetX MNXR56025.
- (R)-3-Hydroxytetradecanoyl-[acyl-carrier protein] + UDP-3-O-(3-hydroxytetradecanoyl)-D-glucosamine => acyl carrier protein + proton + UDP-2,3-bis(3-hydroxytetradecanoyl)glucosamine in the cytosol. UDP-3-O-(3-hydroxymyristoyl)glucosamine acyltransferase (EC 2.3.1.191), encoded by BD16_RS00130. MetaNetX MNXR38093.
- 2,3-Bis(3-hydroxytetradecanoyl)-beta-D-glucosaminyl 1-phosphate + UDP-2,3-bis(3-hydroxytetradecanoyl)glucosamine => proton + Lipid A Disaccharide + UDP in the cytosol. Lipid A disaccaride synthase (EC 2.4.1.182), encoded by BD16_RS00115. MetaNetX MNXR55674.
- ATP + Lipid A Disaccharide => ADP + proton + 2,3,23-Tetrakis(beta-hydroxymyristoyl)-D-glucosaminyl-1,6-beta-D-glucosamine 1,4-bisphosphate in the cytosol. Tetraacyldisaccharide 4kinase (EC 2.7.1.130), encoded by BD16_RS19460. MetaNetX MNXR5010.
- Water + UDP-2,3-bis(3-hydroxytetradecanoyl)glucosamine => 2 proton + 2,3-Bis(3-hydroxytetradecanoyl)-beta-D-glucosaminyl 1-phosphate + UMP in the cytosol. UDP-sugar hydrolase (EC 3.6.1.45), encoded by BD16_RS21270. MetaNetX MNXR5314.

Genes: BD16_RS05045, BD16_RS14265, BD16_RS11295, BD16_RS18565, BD16_RS05000, BD16_RS05010, BD16_RS00020, BD16_RS05005, BD16_RS05015, BD16_RS05035, BD16_RS05040, BD16_RS04995, BD16_RS05025, BD16_RS19445, BD16_RS06905, BD16_RS17475, BD16_RS00115, BD16_RS13205, BD16_RS19460, BD16_RS00130, BD16_RS00525, BD16_RS21270

Subsystem: Lipopolysaccharide biosynthesis